Biosynthesis of amino acids - Vibrio parahaemolyticus O1:Kuk FDA_R31
KEGG pathway vpf01230
Organism: Vibrio parahaemolyticus O1:Kuk FDA_R31 (Prokaryotes > Bacteria > other Gammaproteobacteria > Vibrio)
Genes are placed on KEGG's reference pathway by orthology. The organism may not use every step.
Class: Pathway map

Valine/isoleucine biosynthesis, pyruvate => valine / 2-oxobutanoate => isoleucine (module M00019, complete in this genome):
1. Pyruvate => (S)-2-Acetolactate. (S)-2-Acetolactate + CO2 <=> 2 Pyruvate (R00226, EC 2.2.1.6). Catalysed by acetolactate synthase I/II/III large subunit: M634_01985, M634_03735; acetolactate synthase I/III small subunit: ilvH (M634_03740); acetolactate synthase II small subunit: M634_01980.
2. (S)-2-Acetolactate <=> 3-Hydroxy-3-methyl-2-oxobutanoic acid (R05071, EC 1.1.1.86). Catalysed by ketol-acid reductoisomerase: M634_02170.
3. 3-Hydroxy-3-methyl-2-oxobutanoic acid => (R)-2,3-Dihydroxy-3-methylbutanoate. (R)-2,3-Dihydroxy-3-methylbutanoate + NADP+ <=> 3-Hydroxy-3-methyl-2-oxobutanoic acid + NADPH + H+ (R04440, EC 1.1.1.86). Catalysed by ketol-acid reductoisomerase: M634_02170.
* Alternative to steps 2-3: (S)-2-Acetolactate => (R)-2,3-Dihydroxy-3-methylbutanoate. (R)-2,3-Dihydroxy-3-methylbutanoate + NADP+ <=> (S)-2-Acetolactate + NADPH + H+ (R04439, EC 1.1.1.86). Catalysed by ketol-acid reductoisomerase: M634_02170.
4. (R)-2,3-Dihydroxy-3-methylbutanoate => 3-Methyl-2-oxobutanoic acid. (R)-2,3-Dihydroxy-3-methylbutanoate <=> 3-Methyl-2-oxobutanoic acid + H2O (R04441, EC 4.2.1.9). Catalysed by dihydroxy-acid dehydratase: M634_01970.
5. 3-Methyl-2-oxobutanoic acid <=> L-Valine. L-Valine + 2-Oxoglutarate <=> 3-Methyl-2-oxobutanoic acid + L-Glutamate (R01214, EC 2.6.1.42). Catalysed by branched-chain amino acid aminotransferase: M634_01975.
6. New starting compound: 2-Oxobutanoate => (S)-2-Aceto-2-hydroxybutanoate. Pyruvate + 2-Oxobutanoate <=> (S)-2-Aceto-2-hydroxybutanoate + CO2 (R08648, EC 2.2.1.6). Catalysed by acetolactate synthase I/II/III large subunit: M634_01985, M634_03735; acetolactate synthase I/III small subunit: ilvH; acetolactate synthase II small subunit: M634_01980.
7. (S)-2-Aceto-2-hydroxybutanoate <=> (R)-3-Hydroxy-3-methyl-2-oxopentanoate (R05069, EC 1.1.1.86). Catalysed by ketol-acid reductoisomerase: M634_02170.
8. (R)-3-Hydroxy-3-methyl-2-oxopentanoate => (R)-2,3-Dihydroxy-3-methylpentanoate. (R)-2,3-Dihydroxy-3-methylpentanoate + NADP+ <=> (R)-3-Hydroxy-3-methyl-2-oxopentanoate + NADPH + H+ (R05068, EC 1.1.1.86). Catalysed by ketol-acid reductoisomerase: M634_02170.
9. (R)-2,3-Dihydroxy-3-methylpentanoate => (S)-3-Methyl-2-oxopentanoic acid. (R)-2,3-Dihydroxy-3-methylpentanoate <=> (S)-3-Methyl-2-oxopentanoic acid + H2O (R05070, EC 4.2.1.9). Catalysed by dihydroxy-acid dehydratase: M634_01970.
10. (S)-3-Methyl-2-oxopentanoic acid <=> L-Isoleucine. L-Isoleucine + 2-Oxoglutarate <=> (S)-3-Methyl-2-oxopentanoic acid + L-Glutamate (R02199, EC 2.6.1.42). Catalysed by branched-chain amino acid aminotransferase: M634_01975.

Lysine biosynthesis, succinyl-DAP pathway, aspartate => lysine (module M00016, complete in this genome):
1. L-Aspartate => 4-Phospho-L-aspartate. ATP + L-Aspartate <=> ADP + 4-Phospho-L-aspartate (R00480, EC 2.7.2.4). Catalysed by aspartate kinase: M634_08885, M634_15160, M634_16115; bifunctional aspartokinase / homoserine dehydrogenase 1: thrA (M634_04360); bifunctional aspartokinase / homoserine dehydrogenase 2: metL (M634_00300).
2. 4-Phospho-L-aspartate => L-Aspartate 4-semialdehyde. L-Aspartate 4-semialdehyde + Orthophosphate + NADP+ <=> 4-Phospho-L-aspartate + NADPH + H+ (R02291, EC 1.2.1.11). Catalysed by aspartate-semialdehyde dehydrogenase: M634_12875, M634_13360.
3. L-Aspartate 4-semialdehyde => (2S,4S)-4-Hydroxy-2,3,4,5-tetrahydrodipicolinate. L-Aspartate 4-semialdehyde + Pyruvate <=> (2S,4S)-4-Hydroxy-2,3,4,5-tetrahydrodipicolinate + H2O (R10147, EC 4.3.3.7). Catalysed by 4-hydroxy-tetrahydrodipicolinate synthase: M634_13760.
4. (2S,4S)-4-Hydroxy-2,3,4,5-tetrahydrodipicolinate => 2,3,4,5-Tetrahydrodipicolinate. 2,3,4,5-Tetrahydrodipicolinate + NAD+ + H2O <=> (2S,4S)-4-Hydroxy-2,3,4,5-tetrahydrodipicolinate + NADH + H+ (R04198, EC 1.17.1.8). Catalysed by 4-hydroxy-tetrahydrodipicolinate reductase: M634_04240. Alternatively: 2,3,4,5-Tetrahydrodipicolinate + NADP+ + H2O <=> (2S,4S)-4-Hydroxy-2,3,4,5-tetrahydrodipicolinate + NADPH + H+ (R04199, EC 1.17.1.8). Catalysed by 4-hydroxy-tetrahydrodipicolinate reductase: M634_04240.
5. 2,3,4,5-Tetrahydrodipicolinate => N-Succinyl-2-L-amino-6-oxoheptanedioate. Succinyl-CoA + 2,3,4,5-Tetrahydrodipicolinate + H2O <=> CoA + N-Succinyl-2-L-amino-6-oxoheptanedioate (R04365, EC 2.3.1.117). Catalysed by 2,3,4,5-tetrahydropyridine-2,6-dicarboxylate N-succinyltransferase: M634_14295.
6. N-Succinyl-2-L-amino-6-oxoheptanedioate => N-Succinyl-LL-2,6-diaminoheptanedioate. N-Succinyl-LL-2,6-diaminoheptanedioate + 2-Oxoglutarate <=> N-Succinyl-2-L-amino-6-oxoheptanedioate + L-Glutamate (R04475, EC 2.6.1.17). Catalysed by acetylornithine/N-succinyldiaminopimelate aminotransferase: argD (M634_00455).
7. N-Succinyl-LL-2,6-diaminoheptanedioate => LL-2,6-Diaminoheptanedioate. N-Succinyl-LL-2,6-diaminoheptanedioate + H2O <=> Succinate + LL-2,6-Diaminoheptanedioate (R02734, EC 3.5.1.18). Catalysed by succinyl-diaminopimelate desuccinylase: M634_13740.
8. LL-2,6-Diaminoheptanedioate <=> meso-2,6-Diaminoheptanedioate (R02735, EC 5.1.1.7). Catalysed by diaminopimelate epimerase: dapF (M634_01435).
9. meso-2,6-Diaminoheptanedioate => L-Lysine. meso-2,6-Diaminoheptanedioate <=> L-Lysine + CO2 (R00451, EC 4.1.1.20). Catalysed by diaminopimelate decarboxylase: M634_01440, M634_17780.

Methionine biosynthesis, aspartate => homoserine => methionine (module M00017, complete in this genome):
1. L-Aspartate => 4-Phospho-L-aspartate. Reaction R00480 (M634_08885, M634_15160, M634_16115, thrA, metL), as in step 1 of module M00016.
2. 4-Phospho-L-aspartate => L-Aspartate 4-semialdehyde. Reaction R02291 (M634_12875, M634_13360), as in step 2 of module M00016.
3. L-Aspartate 4-semialdehyde => L-Homoserine. L-Homoserine + NAD+ <=> L-Aspartate 4-semialdehyde + NADH + H+ (R01773, EC 1.1.1.3). Catalysed by bifunctional aspartokinase / homoserine dehydrogenase 1: thrA; bifunctional aspartokinase / homoserine dehydrogenase 2: metL. Alternatively: L-Homoserine + NADP+ <=> L-Aspartate 4-semialdehyde + NADPH + H+ (R01775, EC 1.1.1.3). Catalysed by bifunctional aspartokinase / homoserine dehydrogenase 1: thrA; bifunctional aspartokinase / homoserine dehydrogenase 2: metL.
4. L-Homoserine => O-Succinyl-L-homoserine. Succinyl-CoA + L-Homoserine <=> CoA + O-Succinyl-L-homoserine (R01777, EC 2.3.1.46). Catalysed by homoserine O-succinyltransferase/O-acetyltransferase: M634_10265.
5. O-Succinyl-L-homoserine => L-Cystathionine. O-Succinyl-L-homoserine + L-Cysteine <=> L-Cystathionine + Succinate (R03260, EC 2.5.1.48). Catalysed by cystathionine gamma-synthase: M634_00305.
6. From the product of step 3: L-Homoserine => O-Phospho-L-homoserine. ATP + L-Homoserine <=> ADP + O-Phospho-L-homoserine (R01771, EC 2.7.1.39). Catalysed by homoserine kinase: M634_04365.
7. O-Phospho-L-homoserine => L-Cystathionine. Reaction R13363. No gene is listed for this step.
8. L-Cystathionine => L-Homocysteine. L-Cystathionine + H2O <=> L-Homocysteine + Ammonia + Pyruvate (R01286, EC 4.4.1.13). Catalysed by cysteine-S-conjugate beta-lyase: M634_07825.
9. L-Homocysteine => L-Methionine. 5-Methyltetrahydrofolate + L-Homocysteine <=> Tetrahydrofolate + L-Methionine (R00946, EC 2.1.1.13). Catalysed by 5-methyltetrahydrofolate--homocysteine methyltransferase: metH (M634_16120). Alternatively: 5-Methyltetrahydropteroyltri-L-glutamate + L-Homocysteine <=> Tetrahydropteroyltri-L-glutamate + L-Methionine (R04405, EC 2.1.1.14). Catalysed by 5-methyltetrahydropteroyltriglutamate--homocysteine methyltransferase: M634_12085, M634_12165.

Histidine biosynthesis, PRPP => histidine (module M00026, complete in this genome):
1. 5-Phospho-alpha-D-ribose 1-diphosphate => 1-(5-Phospho-D-ribosyl)-ATP. 1-(5-Phospho-D-ribosyl)-ATP + Diphosphate <=> ATP + 5-Phospho-alpha-D-ribose 1-diphosphate (R01071, EC 2.4.2.17). Catalysed by ATP phosphoribosyltransferase: hisG (M634_07605).
2. 1-(5-Phospho-D-ribosyl)-ATP => Phosphoribosyl-AMP. 1-(5-Phospho-D-ribosyl)-ATP + H2O <=> Phosphoribosyl-AMP + Diphosphate (R04035, EC 3.6.1.31). Catalysed by phosphoribosyl-AMP cyclohydrolase / phosphoribosyl-ATP pyrophosphohydrolase: M634_07640.
3. Phosphoribosyl-AMP => 5-(5-Phospho-D-ribosylaminoformimino)-1-(5-phosphoribosyl)-imidazole-4-carboxamide. Phosphoribosyl-AMP + H2O <=> 5-(5-Phospho-D-ribosylaminoformimino)-1-(5-phosphoribosyl)-imidazole-4-carboxamide (R04037, EC 3.5.4.19). Catalysed by phosphoribosyl-AMP cyclohydrolase / phosphoribosyl-ATP pyrophosphohydrolase: M634_07640.
4. 5-(5-Phospho-D-ribosylaminoformimino)-1-(5-phosphoribosyl)-imidazole-4-carboxamide <=> N-(5'-Phospho-D-1'-ribulosylformimino)-5-amino-1-(5''-phospho-D-ribosyl)-4-imidazolecarboxamide (R04640, EC 5.3.1.16). Catalysed by phosphoribosylformimino-5-aminoimidazole carboxamide ribotide isomerase: M634_07630.
5. N-(5'-Phospho-D-1'-ribulosylformimino)-5-amino-1-(5''-phospho-D-ribosyl)-4-imidazolecarboxamide => D-erythro-1-(Imidazol-4-yl)glycerol 3-phosphate. N-(5'-Phospho-D-1'-ribulosylformimino)-5-amino-1-(5''-phospho-D-ribosyl)-4-imidazolecarboxamide + L-Glutamine <=> D-erythro-1-(Imidazol-4-yl)glycerol 3-phosphate + 1-(5'-Phosphoribosyl)-5-amino-4-imidazolecarboxamide + L-Glutamate (R04558, EC 4.3.2.10). Catalysed by imidazole glycerol-phosphate synthase subunit HisF: M634_07635; imidazole glycerol-phosphate synthase subunit HisH: M634_07625.
6. D-erythro-1-(Imidazol-4-yl)glycerol 3-phosphate => 3-(Imidazol-4-yl)-2-oxopropyl phosphate. D-erythro-1-(Imidazol-4-yl)glycerol 3-phosphate <=> 3-(Imidazol-4-yl)-2-oxopropyl phosphate + H2O (R03457, EC 4.2.1.19). Catalysed by imidazoleglycerol-phosphate dehydratase / histidinol-phosphatase: M634_07620.
7. 3-(Imidazol-4-yl)-2-oxopropyl phosphate => L-Histidinol phosphate. L-Histidinol phosphate + 2-Oxoglutarate <=> 3-(Imidazol-4-yl)-2-oxopropyl phosphate + L-Glutamate (R03243, EC 2.6.1.9). Catalysed by histidinol-phosphate aminotransferase: M634_07615.
8. L-Histidinol phosphate => L-Histidinol. L-Histidinol phosphate + H2O <=> L-Histidinol + Orthophosphate (R03013, EC 3.1.3.15). Catalysed by imidazoleglycerol-phosphate dehydratase / histidinol-phosphatase: M634_07620.
9. L-Histidinol => L-Histidinal. L-Histidinol + NAD+ <=> L-Histidinal + NADH + H+ (R03012, EC 1.1.1.23). Catalysed by histidinol dehydrogenase: hisD (M634_07610).
10. L-Histidinal => L-Histidine. L-Histidinal + H2O + NAD+ <=> L-Histidine + NADH + H+ (R01163, EC 1.1.1.23). Catalysed by histidinol dehydrogenase: hisD.

Shikimate pathway, phosphoenolpyruvate + erythrose-4P => chorismate (module M00022, complete in this genome):
1. Phosphoenolpyruvate + D-Erythrose 4-phosphate => 2-Dehydro-3-deoxy-D-arabino-heptonate 7-phosphate. Phosphoenolpyruvate + D-Erythrose 4-phosphate + H2O <=> 2-Dehydro-3-deoxy-D-arabino-heptonate 7-phosphate + Orthophosphate (R01826, EC 2.5.1.54). Catalysed by 3-deoxy-7-phosphoheptulonate synthase: M634_04605, M634_09380, M634_20635.
2. 2-Dehydro-3-deoxy-D-arabino-heptonate 7-phosphate => 3-Dehydroquinate. 2-Dehydro-3-deoxy-D-arabino-heptonate 7-phosphate <=> 3-Dehydroquinate + Orthophosphate (R03083, EC 4.2.3.4). Catalysed by 3-dehydroquinate synthase: aroB (M634_00200).
3. 3-Dehydroquinate => 3-Dehydroshikimate. 3-Dehydroquinate <=> 3-Dehydroshikimate + H2O (R03084, EC 4.2.1.10). Catalysed by 3-dehydroquinate dehydratase II: M634_00905.
4. 3-Dehydroshikimate => Shikimate. Shikimate + NADP+ <=> 3-Dehydroshikimate + NADPH + H+ (R02413, EC 1.1.1.25). Catalysed by shikimate dehydrogenase: aroE (M634_02115).
5. Shikimate => Shikimate 3-phosphate. ATP + Shikimate <=> ADP + Shikimate 3-phosphate (R02412, EC 2.7.1.71). Catalysed by shikimate kinase: aroK (M634_00205).
6. Shikimate 3-phosphate => 5-O-(1-Carboxyvinyl)-3-phosphoshikimate. Phosphoenolpyruvate + Shikimate 3-phosphate <=> Orthophosphate + 5-O-(1-Carboxyvinyl)-3-phosphoshikimate (R03460, EC 2.5.1.19). Catalysed by 3-phosphoshikimate 1-carboxyvinyltransferase: M634_07100.
7. 5-O-(1-Carboxyvinyl)-3-phosphoshikimate => Chorismate. 5-O-(1-Carboxyvinyl)-3-phosphoshikimate <=> Chorismate + Orthophosphate (R01714, EC 4.2.3.5). Catalysed by chorismate synthase: M634_13405.

Tryptophan biosynthesis, chorismate => tryptophan (module M00023, complete in this genome):
1. Chorismate => Anthranilate. Chorismate + Ammonia <=> Anthranilate + Pyruvate + H2O (R00985, EC 4.1.3.27). Catalysed by anthranilate synthase component I: M634_12005; anthranilate synthase component II: M634_12010. Alternatively: Chorismate + L-Glutamine <=> Anthranilate + Pyruvate + L-Glutamate (R00986, EC 4.1.3.27). Catalysed by anthranilate synthase component I: M634_12005; anthranilate synthase component II: M634_12010.
2. Anthranilate => N-(5-Phospho-D-ribosyl)anthranilate. N-(5-Phospho-D-ribosyl)anthranilate + Diphosphate <=> Anthranilate + 5-Phospho-alpha-D-ribose 1-diphosphate (R01073, EC 2.4.2.18). Catalysed by anthranilate phosphoribosyltransferase: M634_12015.
3. N-(5-Phospho-D-ribosyl)anthranilate <=> 1-(2-Carboxyphenylamino)-1-deoxy-D-ribulose 5-phosphate (R03509, EC 5.3.1.24). Catalysed by indole-3-glycerol phosphate synthase / phosphoribosylanthranilate isomerase: M634_12020.
4. 1-(2-Carboxyphenylamino)-1-deoxy-D-ribulose 5-phosphate => Indoleglycerol phosphate. 1-(2-Carboxyphenylamino)-1-deoxy-D-ribulose 5-phosphate <=> Indoleglycerol phosphate + CO2 + H2O (R03508, EC 4.1.1.48). Catalysed by indole-3-glycerol phosphate synthase / phosphoribosylanthranilate isomerase: M634_12020.
5. Indoleglycerol phosphate => L-Tryptophan. L-Serine + Indoleglycerol phosphate <=> L-Tryptophan + D-Glyceraldehyde 3-phosphate + H2O (R02722, EC 4.2.1.20). Catalysed by tryptophan synthase alpha chain: M634_12030; tryptophan synthase beta chain: M634_12025, M634_23615.

Glycolysis, core module involving three-carbon compounds (module M00002, complete in this genome):
1. Glycerone phosphate <=> D-Glyceraldehyde 3-phosphate. D-Glyceraldehyde 3-phosphate <=> Glycerone phosphate (R01015, EC 5.3.1.1). Catalysed by triosephosphate isomerase (TIM): M634_03195.
2. D-Glyceraldehyde 3-phosphate <=> 3-Phospho-D-glyceroyl phosphate. D-Glyceraldehyde 3-phosphate + Orthophosphate + NAD+ <=> 3-Phospho-D-glyceroyl phosphate + NADH + H+ (R01061, EC 1.2.1.12). Catalysed by glyceraldehyde 3-phosphate dehydrogenase (phosphorylating): M634_12970, M634_20400.
3. 3-Phospho-D-glyceroyl phosphate <=> 3-Phospho-D-glycerate. ATP + 3-Phospho-D-glycerate <=> ADP + 3-Phospho-D-glyceroyl phosphate (R01512, EC 2.7.2.3). Catalysed by phosphoglycerate kinase: M634_15415.
4. 3-Phospho-D-glycerate <=> 2-Phospho-D-glycerate. 2-Phospho-D-glycerate <=> 3-Phospho-D-glycerate (R01518, EC 5.4.2.12). Catalysed by 2,3-bisphosphoglycerate-independent phosphoglycerate mutase: M634_00660.
5. 2-Phospho-D-glycerate <=> Phosphoenolpyruvate. 2-Phospho-D-glycerate <=> Phosphoenolpyruvate + H2O (R00658, EC 4.2.1.11). Catalysed by enolase 1/2/3: eno (M634_15235).
6. Phosphoenolpyruvate => Pyruvate. ATP + Pyruvate <=> ADP + Phosphoenolpyruvate (R00200, EC 2.7.1.40). Catalysed by pyruvate kinase: M634_03755, M634_12390, M634_22085.

Ornithine biosynthesis, glutamate => ornithine (module M00028, complete in this genome):
1. L-Glutamate => N-Acetyl-L-glutamate. Acetyl-CoA + L-Glutamate <=> CoA + N-Acetyl-L-glutamate (R00259, EC 2.3.1.1). Catalysed by argininosuccinate lyase / amino-acid N-acetyltransferase: M634_00260; amino-acid N-acetyltransferase: M634_14240.
2. N-Acetyl-L-glutamate => N-Acetyl-L-glutamate 5-phosphate. ATP + N-Acetyl-L-glutamate <=> ADP + N-Acetyl-L-glutamate 5-phosphate (R02649, EC 2.7.2.8). Catalysed by acetylglutamate kinase: M634_00270.
3. N-Acetyl-L-glutamate 5-phosphate => N-Acetyl-L-glutamate 5-semialdehyde. N-Acetyl-L-glutamate 5-semialdehyde + Orthophosphate + NADP+ <=> N-Acetyl-L-glutamate 5-phosphate + NADPH + H+ (R03443, EC 1.2.1.38). Catalysed by N-acetyl-gamma-glutamyl-phosphate reductase: M634_00275.
4. N-Acetyl-L-glutamate 5-semialdehyde => N-Acetylornithine. N-Acetylornithine + 2-Oxoglutarate <=> N-Acetyl-L-glutamate 5-semialdehyde + L-Glutamate (R02283, EC 2.6.1.11). Catalysed by acetylornithine/N-succinyldiaminopimelate aminotransferase: argD.
5. N-Acetylornithine => L-Ornithine. N-Acetylornithine + H2O <=> Acetate + L-Ornithine (R00669, EC 3.5.1.16). Catalysed by acetylornithine deacetylase: M634_00280.

Pentose phosphate pathway, non-oxidative phase, fructose-6P => ribose-5P (module M00007, complete in this genome):
1. D-Fructose 6-phosphate + D-Glyceraldehyde 3-phosphate <=> D-Erythrose 4-phosphate + D-Xylulose 5-phosphate (R01067, EC 2.2.1.1). Catalysed by transketolase: M634_15435, M634_20650.
2. D-Erythrose 4-phosphate + D-Fructose 6-phosphate <=> Sedoheptulose 7-phosphate + D-Glyceraldehyde 3-phosphate. Sedoheptulose 7-phosphate + D-Glyceraldehyde 3-phosphate <=> D-Erythrose 4-phosphate + D-Fructose 6-phosphate (R08575, EC 2.2.1.2). Catalysed by transaldolase: M634_20655.
3. Sedoheptulose 7-phosphate + D-Glyceraldehyde 3-phosphate <=> D-Ribose 5-phosphate + D-Xylulose 5-phosphate (R01641, EC 2.2.1.1). Catalysed by transketolase: M634_15435, M634_20650.
4. D-Xylulose 5-phosphate <=> D-Ribulose 5-phosphate. D-Ribulose 5-phosphate <=> D-Xylulose 5-phosphate (R01529, EC 5.1.3.1). Catalysed by ribulose-phosphate 3-epimerase: M634_00185.
5. D-Ribulose 5-phosphate <=> D-Ribose 5-phosphate. D-Ribose 5-phosphate <=> D-Ribulose 5-phosphate (R01056, EC 5.3.1.6). Catalysed by ribose 5-phosphate isomerase A: M634_15370.

Serine biosynthesis, glycerate-3P => serine (module M00020, complete in this genome):
1. 3-Phospho-D-glycerate <=> 3-Phosphonooxypyruvate. 3-Phospho-D-glycerate + NAD+ <=> 3-Phosphonooxypyruvate + NADH + H+ (R01513, EC 1.1.1.95). Catalysed by D-3-phosphoglycerate dehydrogenase / 2-oxoglutarate reductase: M634_15375.
2. 3-Phosphonooxypyruvate <=> O-Phospho-L-serine. O-Phospho-L-serine + 2-Oxoglutarate <=> 3-Phosphonooxypyruvate + L-Glutamate (R04173, EC 2.6.1.52). Catalysed by phosphoserine aminotransferase: M634_08135.
3. O-Phospho-L-serine => L-Serine. O-Phospho-L-serine + H2O <=> L-Serine + Orthophosphate (R00582, EC 3.1.3.3). Catalysed by phosphoserine phosphatase: M634_14530.

Phenylalanine biosynthesis, chorismate => phenylpyruvate => phenylalanine (module M00024, complete in this genome):
1. Chorismate <=> Prephenate (R01715, EC 5.4.99.5). Catalysed by chorismate mutase / prephenate dehydratase: pheA (M634_04650); chorismate mutase / prephenate dehydrogenase: tyrA (M634_04610).
2. Prephenate => Phenylpyruvate. Prephenate <=> Phenylpyruvate + H2O + CO2 (R01373, EC 4.2.1.51, 4.2.1.91). Catalysed by cyclohexadienyl dehydratase: M634_01950; chorismate mutase / prephenate dehydratase: pheA.
3. Phenylpyruvate => L-Phenylalanine. L-Phenylalanine + 2-Oxoglutarate <=> Phenylpyruvate + L-Glutamate (R00694, EC 2.6.1.1, 2.6.1.57, 2.6.1.9). Catalysed by aspartate aminotransferase: M634_22630; histidinol-phosphate aminotransferase: M634_07615; aromatic-amino-acid transaminase: M634_11710.

Tyrosine biosynthesis, chorismate => HPP => tyrosine (module M00025, complete in this genome):
1. Chorismate => Prephenate. Reaction R01715 (pheA, tyrA), as in step 1 of module M00024.
2. Prephenate => 3-(4-Hydroxyphenyl)pyruvate. Prephenate + NAD+ <=> 3-(4-Hydroxyphenyl)pyruvate + CO2 + NADH + H+ (R01728, EC 1.3.1.12). Catalysed by chorismate mutase / prephenate dehydrogenase: tyrA.
3. 3-(4-Hydroxyphenyl)pyruvate => L-Tyrosine. L-Tyrosine + 2-Oxoglutarate <=> 3-(4-Hydroxyphenyl)pyruvate + L-Glutamate (R00734, EC 2.6.1.1, 2.6.1.57, 2.6.1.9). Catalysed by aspartate aminotransferase: M634_22630; histidinol-phosphate aminotransferase: M634_07615; aromatic-amino-acid transaminase: M634_11710.

Citrate cycle, first carbon oxidation, oxaloacetate => 2-oxoglutarate (module M00010, complete in this genome):
1. Oxaloacetate + Acetyl-CoA => Citrate. Citrate + CoA <=> Acetyl-CoA + H2O + Oxaloacetate (R00351, EC 2.3.3.1, 2.3.3.5). Catalysed by citrate synthase: gltA (M634_06220); 2-methylcitrate synthase: M634_09230.
2. Citrate => Isocitrate. Citrate <=> cis-Aconitate + H2O (R01325, EC 4.2.1.3). Catalysed by aconitate hydratase: M634_21440; aconitate hydratase 2 / 2-methylisocitrate dehydratase: M634_14870. Then: Isocitrate <=> cis-Aconitate + H2O (R01900, EC 4.2.1.3). Catalysed by aconitate hydratase: M634_21440; aconitate hydratase 2 / 2-methylisocitrate dehydratase: M634_14870. Alternatively: Citrate <=> Isocitrate (R01324, EC 4.2.1.3). Catalysed by aconitate hydratase: M634_21440; aconitate hydratase 2 / 2-methylisocitrate dehydratase: M634_14870.
3. Isocitrate => 2-Oxoglutarate. Isocitrate + NADP+ <=> Oxalosuccinate + NADPH + H+ (R01899, EC 1.1.1.42). Catalysed by isocitrate dehydrogenase: M634_07055. Then: Oxalosuccinate <=> 2-Oxoglutarate + CO2 (R00268, EC 1.1.1.42). Catalysed by isocitrate dehydrogenase: M634_07055. Alternatively: Isocitrate + NADP+ <=> 2-Oxoglutarate + CO2 + NADPH + H+ (R00267, EC 1.1.1.42). Catalysed by isocitrate dehydrogenase: M634_07055.

Proline biosynthesis, glutamate => proline (module M00015, complete in this genome):
1. L-Glutamate => L-Glutamyl 5-phosphate. ATP + L-Glutamate <=> ADP + L-Glutamyl 5-phosphate (R00239, EC 2.7.2.11). Catalysed by glutamate 5-kinase: M634_05300.
2. L-Glutamyl 5-phosphate => L-Glutamate 5-semialdehyde. L-Glutamate 5-semialdehyde + Orthophosphate + NADP+ <=> L-Glutamyl 5-phosphate + NADPH + H+ (R03313, EC 1.2.1.41). Catalysed by glutamate-5-semialdehyde dehydrogenase: M634_05305.
3. L-Glutamate 5-semialdehyde => (S)-1-Pyrroline-5-carboxylate. L-Glutamate 5-semialdehyde <=> (S)-1-Pyrroline-5-carboxylate + H2O (R03314). Non-enzymatic.
4. (S)-1-Pyrroline-5-carboxylate => L-Proline. L-Proline + NADP+ <=> (S)-1-Pyrroline-5-carboxylate + NADPH + H+ (R01251, EC 1.5.1.2). Catalysed by pyrroline-5-carboxylate reductase: M634_15500.

Arginine biosynthesis, ornithine => arginine (module M00844, complete in this genome):
1. Carbamoyl phosphate + L-Ornithine => L-Citrulline. Carbamoyl phosphate + L-Ornithine <=> Orthophosphate + L-Citrulline (R01398, EC 2.1.3.3). Catalysed by ornithine carbamoyltransferase: M634_15800.
2. L-Citrulline + L-Aspartate => N-(L-Arginino)succinate. ATP + L-Citrulline + L-Aspartate <=> AMP + Diphosphate + N-(L-Arginino)succinate (R01954, EC 6.3.4.5). Catalysed by argininosuccinate synthase: M634_00265.
3. N-(L-Arginino)succinate => L-Arginine + Fumarate. N-(L-Arginino)succinate <=> Fumarate + L-Arginine (R01086, EC 4.3.2.1). Catalysed by argininosuccinate lyase / amino-acid N-acetyltransferase: M634_00260.

Cysteine biosynthesis, serine => cysteine (module M00021, complete in this genome):
1. L-Serine => O-Acetyl-L-serine. L-Serine + Acetyl-CoA <=> O-Acetyl-L-serine + CoA (R00586, EC 2.3.1.30). Catalysed by serine O-acetyltransferase: cysE (M634_00685).
2. O-Acetyl-L-serine + Hydrogen sulfide => L-Cysteine. O-Acetyl-L-serine + Hydrogen sulfide <=> L-Cysteine + Acetate (R00897, EC 2.5.1.47). Catalysed by cysteine synthase: M634_05975, M634_06760.

Isoleucine biosynthesis, pyruvate => 2-oxobutanoate (module M00535, partly present):
1. Pyruvate => (R)-2-Methylmalate. Reaction R07399. No gene is listed for this step.
2. (R)-2-Methylmalate => 2-Methylmaleate. (R)-2-Methylmalate <=> 2-Methylmaleate + H2O (R03896, EC 4.2.1.35). Catalysed by 3-isopropylmalate/(R)-2-methylmalate dehydratase large subunit: M634_03695; 3-isopropylmalate/(R)-2-methylmalate dehydratase small subunit: leuD (M634_03690).
3. 2-Methylmaleate => D-erythro-3-Methylmalate. 2-Methylmaleate + H2O <=> D-erythro-3-Methylmalate (R03898, EC 4.2.1.35). Catalysed by 3-isopropylmalate/(R)-2-methylmalate dehydratase large subunit: M634_03695; 3-isopropylmalate/(R)-2-methylmalate dehydratase small subunit: leuD.
4. D-erythro-3-Methylmalate => 2-Oxobutanoate. 2-Oxobutanoate + CO2 + NADH + H+ <=> D-erythro-3-Methylmalate + NAD+ (R00994, EC 1.1.1.85). Catalysed by 3-isopropylmalate dehydrogenase: M634_03700.

Cysteine biosynthesis, methionine => cysteine (module M00609, partly present):
1. L-Methionine => S-Adenosyl-L-methionine. Orthophosphate + Diphosphate + S-Adenosyl-L-methionine <=> ATP + L-Methionine + H2O (R00177, EC 2.5.1.6). Catalysed by S-adenosylmethionine synthetase: M634_15445.
2. S-Adenosyl-L-methionine => S-Adenosyl-L-homocysteine. Reaction R10404. No gene is listed for this step.
3. S-Adenosyl-L-homocysteine => S-Ribosyl-L-homocysteine. S-Adenosyl-L-homocysteine + H2O <=> S-Ribosyl-L-homocysteine + Adenine (R00194, EC 3.2.2.9). Catalysed by adenosylhomocysteine nucleosidase: M634_04290, M634_21095.
4. S-Ribosyl-L-homocysteine => L-Homocysteine. S-Ribosyl-L-homocysteine <=> (S)-4,5-Dihydroxypentane-2,3-dione + L-Homocysteine (R01291, EC 4.4.1.21). Catalysed by S-ribosylhomocysteine lyase: M634_15065.
5. L-Homocysteine => L-Cystathionine. Reaction R10305. No gene is listed for this step.
6. L-Cystathionine => L-Cysteine. Reaction R01001. No gene is listed for this step.

Formaldehyde assimilation, ribulose monophosphate pathway (module M00345, partly present):
1. D-Ribulose 5-phosphate + Formaldehyde <=> D-arabino-Hex-3-ulose 6-phosphate. Reaction R05338. No gene is listed for this step.
2. D-arabino-Hex-3-ulose 6-phosphate <=> D-Fructose 6-phosphate. Reaction R05339. No gene is listed for this step.
3. D-Fructose 6-phosphate <=> D-Fructose 1,6-bisphosphate. ATP + D-Fructose 6-phosphate <=> ADP + D-Fructose 1,6-bisphosphate (R00756, EC 2.7.1.11). Catalysed by 6-phosphofructokinase 1: M634_00790.
4. D-Fructose 1,6-bisphosphate <=> D-Glyceraldehyde 3-phosphate. D-Fructose 1,6-bisphosphate <=> Glycerone phosphate + D-Glyceraldehyde 3-phosphate (R01068, EC 4.1.2.13). Catalysed by fructose-bisphosphate aldolase, class II: M634_15410.

Further reactions:
* N-Acetyl-L-citrulline => L-Citrulline. N-Acetyl-L-citrulline + H2O <=> Acetate + L-Citrulline (R09107, EC 3.5.1.16). Catalysed by acetylornithine deacetylase: M634_00280.
* L-Threonine => 2-Oxobutanoate. L-Threonine <=> 2-Oxobutanoate + Ammonia (R00996, EC 4.3.1.19). Catalysed by threonine dehydratase: M634_01965.
* O-Phospho-L-homoserine => L-Threonine. O-Phospho-L-homoserine + H2O <=> L-Threonine + Orthophosphate (R01466, EC 4.2.3.1). Catalysed by threonine synthase: M634_04370.
* Prephenate => L-Arogenate. Oxaloacetate + L-Arogenate <=> L-Aspartate + Prephenate (R01731, EC 2.6.1.57). Catalysed by aromatic-amino-acid transaminase: M634_11710.
* L-Arogenate => L-Phenylalanine. L-Arogenate <=> L-Phenylalanine + H2O + CO2 (R00691, EC 4.2.1.51, 4.2.1.91). Catalysed by cyclohexadienyl dehydratase: M634_01950; chorismate mutase / prephenate dehydratase: pheA.
* D-Ribose 5-phosphate => 5-Phospho-alpha-D-ribose 1-diphosphate. ATP + D-Ribose 5-phosphate <=> AMP + 5-Phospho-alpha-D-ribose 1-diphosphate (R01049, EC 2.7.6.1). Catalysed by ribose-phosphate pyrophosphokinase: M634_05705.
* L-Aspartate 4-semialdehyde => L-2,4-Diaminobutanoate. L-Glutamate + L-Aspartate 4-semialdehyde <=> 2-Oxoglutarate + L-2,4-Diaminobutanoate (R06977, EC 2.6.1.76). Catalysed by diaminobutyrate-2-oxoglutarate transaminase: M634_08875, M634_11920.
* 3-Methyl-2-oxobutanoic acid => alpha-Isopropylmalate. alpha-Isopropylmalate + CoA <=> Acetyl-CoA + 3-Methyl-2-oxobutanoic acid + H2O (R01213, EC 2.3.3.13). Catalysed by 2-isopropylmalate synthase: M634_03705.
* alpha-Isopropylmalate => (2R,3S)-3-Isopropylmalate. (2R,3S)-3-Isopropylmalate <=> alpha-Isopropylmalate (R10170, EC 4.2.1.33). Catalysed by 3-isopropylmalate/(R)-2-methylmalate dehydratase large subunit: M634_03695; 3-isopropylmalate/(R)-2-methylmalate dehydratase small subunit: leuD.
* (2R,3S)-3-Isopropylmalate => 4-Methyl-2-oxopentanoate. (2R,3S)-3-Isopropylmalate + NAD+ <=> 4-Methyl-2-oxopentanoate + CO2 + NADH + H+ (R10052, EC 1.1.1.85). Catalysed by 3-isopropylmalate dehydrogenase: M634_03700.
* L-Aspartate <=> Oxaloacetate. L-Aspartate + 2-Oxoglutarate <=> Oxaloacetate + L-Glutamate (R00355, EC 2.6.1.1). Catalysed by aspartate aminotransferase: M634_22630.
* L-Aspartate => L-Alanine. L-Aspartate <=> L-Alanine + CO2 (R00397, EC 4.1.1.12). Catalysed by aspartate 4-decarboxylase: M634_10470.
* L-Aspartate => L-Asparagine. ATP + L-Aspartate + L-Glutamine + H2O <=> AMP + Diphosphate + L-Asparagine + L-Glutamate (R00578, EC 6.3.5.4). Catalysed by asparagine synthase (glutamine-hydrolysing): asnB (M634_06145).
* L-Glutamate => L-Glutamine. ATP + L-Glutamate + Ammonia <=> ADP + Orthophosphate + L-Glutamine (R00253, EC 6.3.1.2). Catalysed by glutamine synthetase: glnA (M634_02605).
* L-Glutamine => L-Glutamate. 2 L-Glutamate + NADP+ <=> L-Glutamine + 2-Oxoglutarate + NADPH + H+ (R00114, EC 1.4.1.13). Catalysed by glutamate synthase (NADPH) large chain: gltB (M634_04305), gltB (M634_04315); glutamate synthase (NADPH) small chain: M634_04300, gltD (M634_04310), M634_07905.
* L-Threonine <=> Glycine. L-Threonine <=> Glycine + Acetaldehyde (R00751, EC 4.1.2.48). Catalysed by threonine aldolase: M634_22980.
* Glycine <=> L-Serine. 5,10-Methylenetetrahydrofolate + Glycine + H2O <=> Tetrahydrofolate + L-Serine (R00945, EC 2.1.2.1). Catalysed by glycine hydroxymethyltransferase: glyA (M634_05485), M634_21985.
* L-Serine => Pyruvate. L-Serine <=> Pyruvate + Ammonia (R00220, EC 4.3.1.17, 4.3.1.19). Catalysed by L-serine dehydratase: M634_11290, M634_19440; threonine dehydratase: M634_01965.
* 2-Oxoglutarate <=> L-Glutamate. L-Alanine + 2-Oxoglutarate <=> Pyruvate + L-Glutamate (R00258, EC 2.6.1.2). Catalysed by alanine-synthesizing transaminase: M634_06645.
* (S)-1-Pyrroline-5-carboxylate => L-Proline. L-Proline + NAD+ <=> (S)-1-Pyrroline-5-carboxylate + NADH + H+ (R01248, EC 1.5.1.2). Catalysed by pyrroline-5-carboxylate reductase: M634_15500.
* O-Phospho-L-serine => L-Cysteine. O-Phospho-L-serine + Hydrogen sulfide <=> L-Cysteine + Orthophosphate (R07274, EC 2.5.1.47). Catalysed by cysteine synthase: M634_05975, M634_06760.
* L-Phenylalanine => L-Tyrosine. Tetrahydrobiopterin + L-Phenylalanine + Oxygen <=> Dihydrobiopterin + L-Tyrosine + H2O (R01795, EC 1.14.16.1). Catalysed by phenylalanine-4-hydroxylase: phhA (M634_23655).
* L-Histidinol => L-Histidine. L-Histidinol + 2 NAD+ + H2O <=> L-Histidine + 2 NADH + 2 H+ (R01158, EC 1.1.1.23). Catalysed by histidinol dehydrogenase: hisD.
* L-Leucine <=> 4-Methyl-2-oxopentanoate. L-Leucine + 2-Oxoglutarate <=> 4-Methyl-2-oxopentanoate + L-Glutamate (R01090, EC 2.6.1.42). Catalysed by branched-chain amino acid aminotransferase: M634_01975.

Modules complete in this genome:
* Valine/isoleucine biosynthesis, pyruvate => valine / 2-oxobutanoate => isoleucine (M00019)
* Serine biosynthesis, glycerate-3P => serine (M00020)
* Cysteine biosynthesis, serine => cysteine (M00021)
* Shikimate pathway, phosphoenolpyruvate + erythrose-4P => chorismate (M00022)
* Tryptophan biosynthesis, chorismate => tryptophan (M00023)
* Phenylalanine biosynthesis, chorismate => phenylpyruvate => phenylalanine (M00024)
* Tyrosine biosynthesis, chorismate => HPP => tyrosine (M00025)
* Histidine biosynthesis, PRPP => histidine (M00026)
* Ornithine biosynthesis, glutamate => ornithine (M00028)
* Ectoine biosynthesis, aspartate => ectoine (M00033)
* Citrate cycle, first carbon oxidation, oxaloacetate => 2-oxoglutarate (M00010)
* Glycolysis, core module involving three-carbon compounds (M00002)
* PRPP biosynthesis, ribose-5P => PRPP (M00005)
* Pentose phosphate pathway, non-oxidative phase, fructose-6P => ribose-5P (M00007)
* Proline biosynthesis, glutamate => proline (M00015)
* Lysine biosynthesis, succinyl-DAP pathway, aspartate => lysine (M00016)
* Methionine biosynthesis, aspartate => homoserine => methionine (M00017)
* Threonine biosynthesis, aspartate => homoserine => threonine (M00018)
* Isoleucine biosynthesis, threonine => 2-oxobutanoate => isoleucine (M00570)
* Leucine biosynthesis, 2-oxoisovalerate => 2-oxoisocaproate (M00432)
* Arginine biosynthesis, ornithine => arginine (M00844)
